indole-3-acetate biosynthesis VI (bacteria) in an organism or community that the file does not name
Subsystem of GCA_000828055.2 (dienerlab/2026_strain_course), a genome-scale metabolic model of an organism or community that the file does not name. It holds 11 reactions and 6 genes.

1. L-Aspartate:2-oxoglutarate aminotransferase, EC 2.6.1.1, 2.6.1.57, 2.6.1.27
   2-Oxoglutarate + L-Aspartate <=> L-Glutamate + Oxaloacetate  (cytosol)
   Genes: CP010523_2_1748 or CP010523_2_2829 or CP010523_2_3126 or CP010523_2_3417 or CP010523_2_4799 or CP010523_2_4952

2. L-Tryptophan:2-oxoglutarate aminotransferase, EC 2.6.1.1, 2.6.1.57, 2.6.1.27
   2-Oxoglutarate + L-Tryptophan <=> L-Glutamate + Indolepyruvate  (cytosol)
   Genes: CP010523_2_1748 or CP010523_2_2829 or CP010523_2_3126 or CP010523_2_3417 or CP010523_2_4799 or CP010523_2_4952

3. L-Phenylalanine:2-oxoglutarate aminotransferase, EC 2.6.1.1, 2.6.1.57, 2.6.1.27
   2-Oxoglutarate + L-Phenylalanine <=> L-Glutamate + Phenylpyruvate  (cytosol)
   Genes: CP010523_2_1748 or CP010523_2_2829 or CP010523_2_3126 or CP010523_2_3417 or CP010523_2_4799 or CP010523_2_4952

4. L-Tyrosine:2-oxoglutarate aminotransferase, EC 2.6.1.1, 2.6.1.57, 2.6.1.27
   2-Oxoglutarate + L-Tyrosine <=> L-Glutamate + p-hydroxyphenylpyruvate  (cytosol)
   Genes: CP010523_2_1748 or CP010523_2_2829 or CP010523_2_3126 or CP010523_2_3417 or CP010523_2_4799 or CP010523_2_4952

5. L-Cysteine:2-oxoglutarate aminotransferase, EC 2.6.1.1, 2.6.1.57, 2.6.1.27
   2-Oxoglutarate + L-Cysteine <=> L-Glutamate + Mercaptopyruvate  (cytosol)
   Genes: CP010523_2_1748 or CP010523_2_2829 or CP010523_2_3126 or CP010523_2_3417 or CP010523_2_4799 or CP010523_2_4952

6. L-Cysteate:2-oxoglutarate aminotransferase, EC 2.6.1.1, 2.6.1.57, 2.6.1.27
   2-Oxoglutarate + L-Cysteate <=> L-Glutamate + 3-Sulfopyruvate  (cytosol)
   Genes: CP010523_2_1748 or CP010523_2_2829 or CP010523_2_3126 or CP010523_2_3417 or CP010523_2_4799 or CP010523_2_4952

7. 3-Sulfino-L-alanine:2-oxoglutarate aminotransferase, EC 2.6.1.1, 2.6.1.57, 2.6.1.27
   2-Oxoglutarate + 3-Sulfinoalanine <=> L-Glutamate + 3-Sulfinopyruvate  (cytosol)
   Genes: CP010523_2_1748 or CP010523_2_2829 or CP010523_2_3126 or CP010523_2_3417 or CP010523_2_4799 or CP010523_2_4952

8. 5-Hydroxy-L-tryptophan:2-oxoglutarate aminotransferase, EC 2.6.1.1, 2.6.1.57, 2.6.1.27
   2-Oxoglutarate + 5-Hydroxy-L-tryptophan <=> L-Glutamate + 5-Hydroxyindolepyruvate  (cytosol)
   Genes: CP010523_2_1748 or CP010523_2_2829 or CP010523_2_3126 or CP010523_2_3417 or CP010523_2_4799 or CP010523_2_4952

9. L-erythro-4-Hydroxyglutamate:2-oxoglutarate aminotransferase, EC 2.6.1.1, 2.6.1.57, 2.6.1.27
   2-Oxoglutarate + (2S,4R)-2-amino-4-hydroxypentanedioate <=> L-Glutamate + (2R)-2-hydroxy-4-oxopentanedioate  (cytosol)
   Genes: CP010523_2_1748 or CP010523_2_2829 or CP010523_2_3126 or CP010523_2_3417 or CP010523_2_4799 or CP010523_2_4952

10. 3-(indol-3-yl)pyruvate carboxy-lyase [(2-indol-3-yl)acetaldehyde-forming], EC 4.1.1.74
   H+ + Indolepyruvate => CO2 + Indoleacetaldehyde  (cytosol)

11. indole-3-acetaldehyde:oxygen oxidoreductase, EC 1.2.3.7
   H2O + O2 + Indoleacetaldehyde => H+ + H2O2 + Indoleacetate  (cytosol)